Path2Models BMID000000141542: Purine metabolism
Organism: Brucella suis (strain ATCC 23445 / NCTC 10510)
91 reactions and 109 genes.
The model assigns no subsystems; reactions are grouped by the KEGG pathway of their KEGG reaction, so a group may be only a fragment of its pathway. Arrows are two-way because the pipeline did not curate directions.

- pyruvate + ATP <-> H(+) + ADP + phosphoenolpyruvate in the intracellular. ATP:pyruvate 2-O-phosphotransferase (EC 2.7.1.40), encoded by BSUIS_B1224 or BSUIS_A0722 or MetaCyc_GJIC_3228_MONOMER.
- H(+) + pyruvate + GTP <-> H(+) + GDP(2-) + phosphoenolpyruvate in the intracellular. GTP:pyruvate 2-O-phosphotransferase (EC 2.7.1.40), encoded by BSUIS_B1224 or BSUIS_A0722.
- thioredoxin + GDP(2-) <-> thioredoxin disulfide + H2O + dGDP in the intracellular. 2'-Deoxyguanosine 5'-diphosphate:oxidized-thioredoxin 2'-oxidoreductase (EC 1.17.4.1), encoded by BSUIS_A1086 or BSUIS_B0322 or BSUIS_B0323 or MetaCyc_GJIC_2333_MONOMER or MetaCyc_GJIC_2334_MONOMER or MetaCyc_GJIC_1077_MONOMER.
- dGDP + ADP <-> ATP + dGMP(2-) in the intracellular. ATP:dGMP phosphotransferase (EC 2.7.4.12, 2.7.4.8), encoded by BSUIS_A0490.
- H2O + dGMP(2-) <-> 2'-deoxyguanosine + phosphate in the intracellular. 2'-Deoxyguanosine 5'-monophosphate phosphohydrolase (EC 3.1.3.2, 3.1.3.31, 3.1.3.5, 3.1.3.6, 3.6.1.11), encoded by BSUIS_A0924.
- H2O + dGTP(3-) <-> H(+) + triphosphate(4-) + 2'-deoxyguanosine in the intracellular. dGTP triphosphohydrolase (EC 3.1.5.1), encoded by BSUIS_A0914.
- H(+) + dGMP(2-) + ADP <-> ATP + 2'-deoxyguanosine in the intracellular. ATP:deoxyguanosine 5'-phosphotransferase (EC 2.7.1.113, 2.7.1.74), encoded by BSUIS_A0924.
- H2O + dGTP(3-) <-> H(+) + diphosphate(3-) + dGMP(2-) in the intracellular. 2'-Deoxyguanosine 5'-triphosphate diphosphohydrolase (EC 3.5.4.25, 3.6.1.-, 3.6.1.19, 3.6.1.23, 3.6.1.55, 3.6.1.56), encoded by BSUIS_A0176.
- H2O + L-glutamine zwitterion + 5-phosphoribosyl diphosphate <-> diphosphate(3-) + 5-phosphonato-D-ribosylaminium(1-) + L-glutamate in the intracellular. 5-phosphoribosylamine:diphosphate phospho-alpha-D-ribosyltransferase (glutamate-amidating) (EC 2.4.2.14), encoded by BSUIS_A0472 or MetaCyc_GJIC_468_MONOMER.
- H2O + 5'-xanthylate(2-) + ATP + L-glutamine zwitterion <-> 2 H(+) + diphosphate(3-) + GMP(3-) + AMP + L-glutamate in the intracellular. Xanthosine-5'-phosphate:L-glutamine amido-ligase (AMP-forming) (EC 6.3.4.1, 6.3.5.2), encoded by BSUIS_B0366 or MetaCyc_GJIC_2377_MONOMER.
- H2O + ATP + L-glutamine zwitterion + N(2)-formyl-N(1)-(5-phospho-D-ribosyl)glycinamide(2-) <-> H(+) + 2-(Formamido)-N1-(5-prime-phosphoribosyl)acetamidine + ADP + L-glutamate + phosphate in the intracellular. 5'-Phosphoribosylformylglycinamide:L-glutamine amido-ligase (ADP-forming) (EC 6.3.5.3), encoded by BSUIS_A0876 or BSUIS_A0879 or BSUIS_A0880 or MetaCyc_GJIC_868_MONOMER or MetaCyc_GJIC_871_MONOMER or MetaCyc_GJIC_872_MONOMER.
- H(+) + ATP + 2-(Formamido)-N1-(5-prime-phosphoribosyl)acetamidine <-> H(+) + 5-amino-1-(5-phosphonato-D-ribosyl)imidazol-3-ium + ADP + phosphate in the intracellular. 2-(Formamido)-N1-(5-phosphoribosyl)acetamidine cyclo-ligase (ADP-forming) (EC 6.3.3.1), encoded by BSUIS_A0741 or MetaCyc_GJIC_734_MONOMER.
- 2 H(+) + 5-carboxylatoamino-1-(5-O-phosphonato-D-ribosyl)imidazole(3-) + ADP + phosphate <-> ATP + 5-amino-1-(5-phosphonato-D-ribosyl)imidazol-3-ium + bicarbonate in the intracellular. 5-amino-1-(5-phospho-D-ribosyl)imidazole:carbon-dioxide ligase (ADP-forming) (EC 6.3.4.18), encoded by BSUIS_B1221 or MetaCyc_GJIC_3225_MONOMER.
- 2 H(+) + 5-amino-1-(5-phosphonato-D-ribosyl)imidazole-4-carboxylate <-> CO(2) + 5-amino-1-(5-phosphonato-D-ribosyl)imidazol-3-ium in the intracellular. 1-(5-phospho-D-ribosyl)-5-amino-4-imidazolecarboxylate carboxy-lyase (EC 4.1.1.21), encoded by MetaCyc_GJIC_3224_MONOMER or MetaCyc_GJIC_3225_MONOMER.
- 2 H(+) + urea + H2O <-> CO(2) + 2 NH4(+) in the intracellular. Urea amidohydrolase (EC 3.5.1.5), encoded by BSUIS_A0290 or BSUIS_A0292 or BSUIS_A0293 or BSUIS_A1407 or BSUIS_A1408 or BSUIS_A1409 or MetaCyc_GJIC_288_MONOMER or MetaCyc_GJIC_290_MONOMER or MetaCyc_GJIC_291_MONOMER or MetaCyc_GJIC_1395_MONOMER or MetaCyc_GJIC_1396_MONOMER or MetaCyc_GJIC_1397_MONOMER.
- 2 H(+) + H2O + (-)-ureidoglycolate <-> CO(2) + 2 NH4(+) + glyoxylate in the intracellular. (S)-ureidoglycolate amidohydrolase (decarboxylating) (EC 3.5.3.19), encoded by BSUIS_A0535 or MetaCyc_GJIC_530_MONOMER.
- 2 H(+) + H2O + allantoate <-> CO(2) + NH4(+) + (S)-2-ureidoglycine in the intracellular. allantoate amidinohydrolase (decarboxylating) (EC 3.5.3.9), encoded by MetaCyc_GJIC_301_MONOMER.
- H2O + (S)-2-ureidoglycine <-> NH4(+) + (-)-ureidoglycolate in the intracellular. Ureidoglycine aminohydrolase (EC 3.5.3.-, 3.5.3.9), encoded by BSUIS_A0377.
- H(+) + adenine + H2O <-> NH4(+) + hypoxanthine in the intracellular. Adenine aminohydrolase (EC 3.5.4.2), encoded by BSUIS_B0638 or MetaCyc_GJIC_2646_MONOMER.
- hypoxanthine + 5-phosphoribosyl diphosphate <-> diphosphate(3-) + IMP(2-) in the intracellular. IMP:diphosphate phospho-D-ribosyltransferase (EC 2.4.2.8), encoded by BSUIS_A1825 or MetaCyc_GJIC_1080_MONOMER or MetaCyc_GJIC_1816_MONOMER.
- H(+) + IMP(2-) + L-aspartate(1-) + GTP <-> 2 H(+) + GDP(2-) + N(6)-(1,2-dicarboxylatoethyl)-AMP(4-) + phosphate in the intracellular. IMP:L-aspartate ligase (GDP-forming) (EC 6.3.4.4), encoded by BSUIS_B1158 or MetaCyc_GJIC_3163_MONOMER.
- AMP + fumarate(2-) <-> N(6)-(1,2-dicarboxylatoethyl)-AMP(4-) in the intracellular. N6-(1,2-dicarboxyethyl)AMP AMP-lyase (fumarate-forming) (EC 4.3.2.2), encoded by BSUIS_A0887 or MetaCyc_GJIC_879_MONOMER.
- H(+) + GMP(3-) + ATP <-> GDP(2-) + ADP in the intracellular. ATP:GMP phosphotransferase (EC 2.7.4.8), encoded by BSUIS_A0490 or MetaCyc_GJIC_486_MONOMER.
- H(+) + guanosine 3',5'-bis(diphosphate) + H2O <-> diphosphate(3-) + GDP(2-) in the intracellular. guanosine-3',5'-bis(diphosphate) 3'-diphosphohydrolase (EC 3.1.7.2), encoded by BSUIS_A0680.
- A 3'-phosphopolynucleotide + phosphate <-> GDP(2-) + A 3'-phosphopolynucleotide in the intracellular. polyribonucleotide:phosphate guanylyltransferase (EC 2.7.7.8), encoded by BSUIS_A2006.
- A 3'-phosphopolynucleotide + phosphate <-> A 3'-phosphopolynucleotide + ADP in the intracellular. polyribonucleotide:phosphate adenylyltransferase (EC 2.7.7.8), encoded by BSUIS_A2006.
- ATP + A 3'-phosphopolynucleotide <-> diphosphate(3-) + A 3'-phosphopolynucleotide in the intracellular. ATP:polynucleotide adenylyltransferase (EC 2.7.7.19, 2.7.7.48, 2.7.7.6), encoded by BSUIS_A0679 or BSUIS_A1257 or BSUIS_A1290 or BSUIS_A1291.
- A 3'-phosphopolynucleotide + GTP <-> diphosphate(3-) + A 3'-phosphopolynucleotide in the intracellular. GTP:RNA guanylyltransferase (DNA-directed) (EC 2.7.7.48, 2.7.7.6), encoded by BSUIS_A0679 or BSUIS_A1257 or BSUIS_A1290 or BSUIS_A1291.
- diphosphate(3-) + DNA <-> dATP + DNA in the intracellular. Deoxyadenosine 5'-triphosphate:DNA deoxynucleotidyltransferase (DNA-directed) (EC 2.7.7.7), encoded by BSUIS_A0002 or BSUIS_A0036 or BSUIS_A0128 or BSUIS_A0718 or BSUIS_A0864 or BSUIS_A1037 or BSUIS_A1898 or BSUIS_A1912 or BSUIS_B0621 or BSUIS_B1001.
- ATP + dADP <-> dATP + ADP in the intracellular. ATP:dADP phosphotransferase (EC 2.7.4.6), encoded by BSUIS_A0722 or BSUIS_B1224 or MetaCyc_GJIC_715_MONOMER.
- pyruvate + dATP <-> H(+) + dADP + phosphoenolpyruvate in the intracellular. dATP:pyruvate 2-O-phosphotransferase (EC 2.7.1.40), encoded by BSUIS_B1224 or BSUIS_A0722.
- thioredoxin + ADP <-> thioredoxin disulfide + H2O + dADP in the intracellular. 2'-Deoxyadenosine 5'-diphosphate:oxidized-thioredoxin 2'-oxidoreductase (EC 1.17.4.1), encoded by BSUIS_A1086 or BSUIS_B0322 or BSUIS_B0323.
- dADP + ADP <-> ATP + dAMP in the intracellular. ATP:dAMP phosphotransferase (EC 2.7.4.11, 2.7.4.3), encoded by BSUIS_A0757 or BSUIS_A1261.
- H2O + dAMP <-> 2'-deoxyadenosine + phosphate in the intracellular. 2'-Deoxyadenosine 5'-monophosphate phosphohydrolase (EC 3.1.3.5), encoded by BSUIS_A0924.
- H(+) + dAMP + ADP <-> ATP + 2'-deoxyadenosine in the intracellular. ATP:deoxyadenosine 5'-phosphotransferase (EC 2.7.1.74, 2.7.1.76), encoded by BSUIS_A0924.
- pyruvate + dGTP(3-) <-> H(+) + dGDP + phosphoenolpyruvate in the intracellular. dGTP:pyruvate 2-O-phosphotransferase (EC 2.7.1.40), encoded by BSUIS_B1224 or BSUIS_A0722.
- H(+) + ATP + dGDP <-> dGTP(3-) + ADP in the intracellular. ATP:dGDP phosphotransferase (EC 2.7.4.6), encoded by BSUIS_A0722 or BSUIS_B1224 or MetaCyc_GJIC_715_MONOMER.
- diphosphate(3-) + DNA <-> dGTP(3-) + DNA in the intracellular. Deoxyguanosine 5'-triphosphate:DNA deoxynucleotidyltransferase (DNA-directed) (EC 2.7.7.7), encoded by BSUIS_A0002 or BSUIS_A0036 or BSUIS_A0128 or BSUIS_A0718 or BSUIS_A0864 or BSUIS_A1037 or BSUIS_A1898 or BSUIS_A1912 or BSUIS_B0621 or BSUIS_B1001.
- adenine + 5-phosphoribosyl diphosphate <-> diphosphate(3-) + AMP in the intracellular. AMP:diphosphate phospho-D-ribosyltransferase (EC 2.4.2.7, 2.4.2.8), encoded by BSUIS_A1599 or MetaCyc_GJIC_1588_MONOMER.
- 2 H(+) + diphosphate(3-) + GMP(3-) + AMP <-> NH4(+) + 5'-xanthylate(2-) + ATP in the intracellular. Xanthosine-5'-phosphate:ammonia ligase (AMP-forming) (EC 6.3.4.1, 6.3.5.2), encoded by BSUIS_B0366 or MetaCyc_GJIC_2377_MONOMER.
- H(+) + H2O + guanine <-> NH4(+) + 9H-xanthine in the intracellular. Guanine aminohydrolase (EC 3.5.4.3), encoded by BSUIS_A0385 or MetaCyc_GJIC_382_MONOMER.
- 2 H(+) + carbamoyl phosphate(2-) + ADP <-> CO(2) + NH4(+) + ATP in the intracellular. ATP:carbamate phosphotransferase (EC 2.7.2.2), no gene assigned.
- H(+) + 5-hydroxy-2-oxo-4-ureido-2,5-dihydro-1H-imidazole-5-carboxylate <-> CO(2) + Allantoin in the intracellular. 2-oxo-4-hydroxy-4-carboxy-5-ureidoimidazoline decarboxylase (EC 4.1.1.-, 4.1.1.n1), no gene assigned.
- H2O + Allantoin <-> H(+) + allantoate in the intracellular. Allantoin amidohydrolase (EC 3.5.2.5), encoded by MetaCyc_GJIC_300_MONOMER.
- 9H-xanthine + 5-phosphoribosyl diphosphate <-> diphosphate(3-) + 5'-xanthylate(2-) in the intracellular. XMP:pyrophosphate phosphoribosyltransferase (EC 2.4.2.22, 2.4.2.8), encoded by BSUIS_A1825 or BSUIS_A1089 or MetaCyc_GJIC_1080_MONOMER.
- guanine + 5-phosphoribosyl diphosphate <-> diphosphate(3-) + GMP(3-) in the intracellular. GMP:diphosphate 5-phospho-alpha-D-ribosyltransferase (EC 2.4.2.22, 2.4.2.7, 2.4.2.8), encoded by BSUIS_A1825 or BSUIS_A1089 or BSUIS_A1599 or MetaCyc_GJIC_1080_MONOMER or MetaCyc_GJIC_1816_MONOMER.
- guanosine + phosphate <-> GMP(3-) + H2O in the intracellular. Guanosine 5'-monophosphate phosphohydrolase (EC 3.1.3.1, 3.1.3.2, 3.1.3.25, 3.1.3.31, 3.1.3.5, 3.1.3.6, 3.6.1.11), encoded by BSUIS_A0924.
- H2O + GTP <-> H(+) + diphosphate(3-) + GMP(3-) in the intracellular. GTP diphosphohydrolase (diphosphate-forming) (EC 3.5.4.25, 3.6.1.19, 3.6.1.55, 3.6.1.8, 3.6.1.9), encoded by BSUIS_A0176.
- H(+) + ATP + sulfate <-> diphosphate(3-) + adenosine 5'-phosphosulfate in the intracellular. ATP:sulfate adenylyltransferase (EC 2.7.7.4), encoded by BSUIS_A0193 or BSUIS_A0194 or MetaCyc_GJIC_192_MONOMER or MetaCyc_GJIC_193_MONOMER.
- H(+) + 3'-phosphoadenosine-5'-phosphosulfate + ADP <-> adenosine 5'-phosphosulfate + ATP in the intracellular. ATP:adenylylsulfate 3'-phosphotransferase (EC 2.7.1.25), encoded by BSUIS_A0194 or BSUIS_A0195 or MetaCyc_GJIC_193_MONOMER.
- H2O + ITP(3-) <-> H(+) + diphosphate(3-) + IMP(2-) in the intracellular. Inosine 5'-triphosphate pyrophosphohydrolase (EC 3.6.1.-, 3.6.1.19, 3.6.1.8), encoded by BSUIS_A0176.
- inosine + phosphate <-> IMP(2-) + H2O in the intracellular. Inosine 5'-monophosphate phosphohydrolase (EC 3.1.3.1, 3.1.3.31, 3.1.3.5), encoded by BSUIS_A0924.
- H(+) + NADH(2-) + 5'-xanthylate(2-) <-> IMP(2-) + H2O + NAD(+) in the intracellular. IMP:NAD+ oxidoreductase (EC 1.1.1.205), encoded by BSUIS_B0357 or MetaCyc_GJIC_2368_MONOMER.
- IMP(2-) + H2O <-> 5-formamido-1-(5-phospho-D-ribosyl)imidazole-4-carboxamide(2-) in the intracellular. IMP 1,2-hydrolase (decyclizing) (EC 2.1.2.3, 3.5.4.10), encoded by BSUIS_B1294 or MetaCyc_GJIC_3297_MONOMER.
- 10-formyltetrahydrofolate(2-) + 5-amino-1-(5-phospho-D-ribosyl)imidazole-4-carboxamide(2-) <-> 5-formamido-1-(5-phospho-D-ribosyl)imidazole-4-carboxamide(2-) + (6S)-5,6,7,8-tetrahydrofolate in the intracellular. 10-Formyltetrahydrofolate:5'-phosphoribosyl-5-amino-4-imidazolecarboxamide formyltransferase (EC 2.1.2.3), encoded by BSUIS_B1294 or BSUIS_A0740 or MetaCyc_GJIC_3297_MONOMER.
- ATP + 5-amino-1-(5-phospho-D-ribosyl)imidazole-4-carboxamide(2-) + formate <-> 5-formamido-1-(5-phospho-D-ribosyl)imidazole-4-carboxamide(2-) + ADP + phosphate in the intracellular. 5-formaminoimidazole-4-carboxamide-1-beta-D-ribofuranosyl 5'-monophosphate synthetase (EC 6.3.4.-), encoded by BSUIS_B1294.
- H(+) + N(2)-formyl-N(1)-(5-phospho-D-ribosyl)glycinamide(2-) + (6S)-5,6,7,8-tetrahydrofolate <-> 10-formyltetrahydrofolate(2-) + N(1)-(5-phospho-D-ribosyl)glycinamide(1-) in the intracellular. 10-Formyltetrahydrofolate:5'-phosphoribosylglycinamide formyltransferase (EC 2.1.2.2), encoded by BSUIS_A0740 or BSUIS_B1294 or MetaCyc_GJIC_733_MONOMER.
- H(+) + N(1)-(5-phospho-D-ribosyl)glycinamide(1-) + ADP + phosphate <-> glycine + ATP + 5-phosphonato-D-ribosylaminium(1-) in the intracellular. 5-Phospho-D-ribosylamine:glycine ligase (ADP-forming) (EC 6.3.4.13), encoded by BSUIS_A0440 or MetaCyc_GJIC_437_MONOMER.
- hypoxanthine + D-ribose 5-phosphate <-> IMP(2-) + H2O in the intracellular. 5'-Inosinate phosphoribohydrolase (EC 3.2.2.12), encoded by BSUIS_A1825.
- H2O + hypoxanthine + NAD(+) <-> H(+) + NADH(2-) + 9H-xanthine in the intracellular. hypoxanthine:NAD+ oxidoreductase (EC 1.1.1.204, 1.17.1.4), encoded by BSUIS_A0381.
- H(+) + NADH(2-) + 7,9-dihydro-1H-purine-2,6,8(3H)-trione <-> 9H-xanthine + H2O + NAD(+) in the intracellular. xanthine:NAD+ oxidoreductase (EC 1.1.1.204, 1.17.1.4), encoded by BSUIS_A0381.
- H2O + xanthosine <-> 9H-xanthine + beta-D-ribose in the intracellular. Xanthosine ribohydrolase (EC 3.2.2.1), encoded by BSUIS_B0008.
- H2O + adenosine <-> adenine + beta-D-ribose in the intracellular. Adenosine ribohydrolase (EC 3.2.2.1, 3.2.2.7, 3.2.2.8), encoded by BSUIS_B0008.
- H2O + inosine <-> hypoxanthine + beta-D-ribose in the intracellular. Inosine ribohydrolase (EC 3.2.2.1, 3.2.2.2, 3.2.2.8), encoded by BSUIS_B0008.
- H2O + guanosine <-> guanine + beta-D-ribose in the intracellular. Guanosine ribohydrolase (EC 3.2.2.1, 3.2.2.2, 3.2.2.8), encoded by BSUIS_B0008.
- guanine + alpha-D-ribose 1-phosphate(2-) <-> guanosine + phosphate in the intracellular. guanosine:phosphate alpha-D-ribosyltransferase (EC 2.4.2.1, 2.4.2.15), no gene assigned.
- H2O + hypoxanthine + dioxygen <-> 9H-xanthine + hydrogen peroxide in the intracellular. Hypoxanthine:oxygen oxidoreductase (EC 1.17.1.4, 1.17.3.2, 1.2.3.11), encoded by BSUIS_A0381.
- hydrogen peroxide + 7,9-dihydro-1H-purine-2,6,8(3H)-trione <-> 9H-xanthine + H2O + dioxygen in the intracellular. Xanthine:oxygen oxidoreductase (EC 1.17.3.2), encoded by BSUIS_A0381.
- 9H-xanthine + alpha-D-ribose 1-phosphate(2-) <-> xanthosine + phosphate in the intracellular. Xanthosine:orthophosphate ribosyltransferase (EC 2.4.2.-, 2.4.2.1), no gene assigned.
- H2O + 5'-xanthylate(2-) <-> xanthosine + phosphate in the intracellular. Xanthosine 5'-phosphate phosphohydrolase (EC 3.1.3.5), encoded by BSUIS_A0924.
- adenine + D-ribose 5-phosphate <-> AMP + H2O in the intracellular. AMP phosphoribohydrolase (EC 3.2.2.4), encoded by BSUIS_A0653 or MetaCyc_GJIC_646_MONOMER.
- adenosine + phosphate <-> adenine + alpha-D-ribose 1-phosphate(2-) in the intracellular. Adenosine:phosphate alpha-D-ribosyltransferase (EC 2.4.2.1, 2.4.2.28), encoded by BSUIS_B0008.
- alpha-D-ribose 1-phosphate(2-) <-> D-ribose 5-phosphate in the intracellular. D-Ribose 1,5-phosphomutase (EC 5.4.2.2, 5.4.2.7), encoded by BSUIS_A0061.
- H(+) + AMP + 5-phosphoribosyl diphosphate <-> ATP + D-ribose 5-phosphate in the intracellular. ATP:D-ribose-5-phosphate diphosphotransferase (EC 2.7.6.1), encoded by BSUIS_A1592 or MetaCyc_GJIC_1581_MONOMER.
- H(+) + diphosphate(3-) + 5'-xanthylate(2-) <-> XTP(3-) + H2O in the intracellular. XTP pyrophosphohydrolase (EC 3.6.1.-, 3.6.1.19), encoded by BSUIS_A0176.
- dITP + H2O <-> H(+) + diphosphate(3-) + dIMP in the intracellular. 2'-Deoxyinosine-5'-triphosphate pyrophosphohydrolase (EC 3.6.1.-, 3.6.1.19), encoded by BSUIS_A0176.
- 5-phosphoribosyl diphosphate + 5-amino-4-imidazolecarboxyamide <-> diphosphate(3-) + 5-amino-1-(5-phospho-D-ribosyl)imidazole-4-carboxamide(2-) in the intracellular. 1-(5'-Phosphoribosyl)-5-amino-4-imidazolecarboxamide:pyrophosphate phosphoribosyltransferase (EC 2.4.2.7), encoded by BSUIS_A1599.
- (2S)-2-[5-amino-1-(5-O-phosphonato-beta-D-ribosyl)imidazole-4-carboxamido]succinate <-> 5-amino-1-(5-phospho-D-ribosyl)imidazole-4-carboxamide(2-) + fumarate(2-) in the intracellular. 1-(5'-Phosphoribosyl)-5-amino-4-(N-succinocarboxamide)-imidazole AMP-lyase (EC 4.3.2.2), encoded by BSUIS_A0887 or MetaCyc_GJIC_879_MONOMER.
- H(+) + GTP + ADP <-> ATP + GDP(2-) in the intracellular. ATP:GDP phosphotransferase (EC 2.7.4.6, 2.7.4.8), encoded by BSUIS_A0722 or BSUIS_B1224 or MetaCyc_GJIC_715_MONOMER.
- H(+) + H2O + GTP <-> H(+) + GDP(2-) + phosphate in the intracellular. GTP phosphohydrolase (EC 3.6.1.15, 3.6.1.3, 3.6.1.5, 3.6.5.-, 3.6.5.1, 3.6.5.2, 3.6.5.3, 3.6.5.4, 3.6.5.5, 3.6.5.6, 3.6.5.n1), encoded by MetaCyc_GJIC_3326_MONOMER.
- urea + glyoxylate <-> (-)-ureidoglycolate in the intracellular. (S)-ureidoglycolate urea-lyase (glyoxylate-forming) (EC 4.3.2.3), encoded by MetaCyc_GJIC_530_MONOMER.
- H(+) + (2S)-2-[5-amino-1-(5-O-phosphonato-beta-D-ribosyl)imidazole-4-carboxamido]succinate + ADP + phosphate <-> ATP + L-aspartate(1-) + 5-amino-1-(5-phosphonato-D-ribosyl)imidazole-4-carboxylate in the intracellular. 1-(5-Phosphoribosyl)-5-amino-4-carboxyimidazole:L-aspartate ligase (ADP-forming) (EC 6.3.2.6), encoded by BSUIS_A0881 or MetaCyc_GJIC_873_MONOMER.
- 5-amino-1-(5-phosphonato-D-ribosyl)imidazole-4-carboxylate <-> 5-carboxylatoamino-1-(5-O-phosphonato-D-ribosyl)imidazole(3-) in the intracellular. 5-carboxyamino-1-(5-phospho-D-ribosyl)imidazole carboxymutase (EC 5.4.99.18), encoded by BSUIS_B1220 or MetaCyc_GJIC_3224_MONOMER.
- ATP + ADP <-> ATP + ADP in the intracellular. ATP:ADP phosphatransferase (EC 2.4.2.12, 2.7.4.6, 3.6.4.10), encoded by BSUIS_A0722 or BSUIS_B1224.
- AMP + ATP <-> 2 ADP in the intracellular. ATP:AMP phosphotransferase (EC 2.7.4.3), encoded by BSUIS_A0757 or BSUIS_A1261 or MetaCyc_GJIC_750_MONOMER or MetaCyc_GJIC_1252_MONOMER.
- H(+) + ATP + IDP <-> ITP(3-) + ADP in the intracellular. ATP:IDP phosphotransferase (EC 2.7.4.6), encoded by BSUIS_A0722.
- H(+) + 5-hydroxy-2-oxo-4-ureido-2,5-dihydro-1H-imidazole-5-carboxylate <-> 5-hydroxyisouric acid + H2O in the intracellular. 5-hydroxyisourate amidohydrolase (EC 3.5.2.17), encoded by BSUIS_A0536 or MetaCyc_GJIC_531_MONOMER.
- 2 H(+) + guanosine 3',5'-bis(diphosphate) + phosphate <-> H(+) + guanosine 3'-diphosphate 5'-triphosphate + H2O in the intracellular. guanosine 3'-diphosphate 5'-triphosphate 5'-phosphohydrolase (EC 3.6.1.11, 3.6.1.40), encoded by BSUIS_A0784 or BSUIS_B0669.
- dIDP + ATP <-> dITP + ADP in the intracellular. ATP:dIDP phosphotransferase (EC 2.7.4.6), encoded by BSUIS_A0722.
- H(+) + AMP + ADP <-> adenosine + ATP in the intracellular. ATP:adenosine 5'-phosphotransferase (EC 2.7.1.20, 2.7.1.74), encoded by BSUIS_A0924.
- adenosine + phosphate <-> AMP + H2O in the intracellular. Adenosine 5'-monophosphate phosphohydrolase (EC 3.1.3.1, 3.1.3.2, 3.1.3.31, 3.1.3.5, 3.1.3.6, 3.6.1.11, 3.6.1.5, 3.6.1.9), encoded by BSUIS_A0924.

Genes: BSUIS_B1224, BSUIS_A0722, MetaCyc_GJIC_3228_MONOMER, BSUIS_A1592, MetaCyc_GJIC_1581_MONOMER, BSUIS_A0061, BSUIS_A1086, BSUIS_B0322, BSUIS_B0323, MetaCyc_GJIC_2333_MONOMER, MetaCyc_GJIC_2334_MONOMER, MetaCyc_GJIC_1077_MONOMER, BSUIS_A0377, BSUIS_A0472, MetaCyc_GJIC_468_MONOMER, BSUIS_A0440, MetaCyc_GJIC_437_MONOMER, BSUIS_A0740, BSUIS_B1294, MetaCyc_GJIC_733_MONOMER, BSUIS_A0741, MetaCyc_GJIC_734_MONOMER, MetaCyc_GJIC_3297_MONOMER, BSUIS_A0887, MetaCyc_GJIC_879_MONOMER, BSUIS_A0881, MetaCyc_GJIC_873_MONOMER, BSUIS_A2006, BSUIS_A0679, BSUIS_A1257, BSUIS_A1290, BSUIS_A1291, BSUIS_A0002, BSUIS_A0036, BSUIS_A0128, BSUIS_A0718, BSUIS_A0864, BSUIS_A1037, BSUIS_A1898, BSUIS_A1912, BSUIS_B0621, BSUIS_B1001, MetaCyc_GJIC_715_MONOMER, BSUIS_A0757, BSUIS_A1261, MetaCyc_GJIC_750_MONOMER, MetaCyc_GJIC_1252_MONOMER, BSUIS_B1158, MetaCyc_GJIC_3163_MONOMER, BSUIS_A0924, BSUIS_A1599, MetaCyc_GJIC_1588_MONOMER, BSUIS_A0653, MetaCyc_GJIC_646_MONOMER, BSUIS_B0008, BSUIS_B0638, MetaCyc_GJIC_2646_MONOMER, BSUIS_B0357, MetaCyc_GJIC_2368_MONOMER, BSUIS_B0366, MetaCyc_GJIC_2377_MONOMER, BSUIS_A1825, MetaCyc_GJIC_1080_MONOMER, MetaCyc_GJIC_1816_MONOMER, BSUIS_A1089, BSUIS_A0490, MetaCyc_GJIC_486_MONOMER, BSUIS_A0385, MetaCyc_GJIC_382_MONOMER, BSUIS_A0290, BSUIS_A0292, BSUIS_A0293, BSUIS_A1407, BSUIS_A1408, BSUIS_A1409, MetaCyc_GJIC_288_MONOMER, MetaCyc_GJIC_290_MONOMER, MetaCyc_GJIC_291_MONOMER, MetaCyc_GJIC_1395_MONOMER, MetaCyc_GJIC_1396_MONOMER, MetaCyc_GJIC_1397_MONOMER, BSUIS_A0535, MetaCyc_GJIC_530_MONOMER, BSUIS_A0536, MetaCyc_GJIC_531_MONOMER, BSUIS_A0680, BSUIS_A0784, BSUIS_B0669, BSUIS_A0193, BSUIS_A0194, MetaCyc_GJIC_192_MONOMER, MetaCyc_GJIC_193_MONOMER, BSUIS_A0195, BSUIS_A0381, BSUIS_A0876, BSUIS_A0879, BSUIS_A0880, MetaCyc_GJIC_868_MONOMER, MetaCyc_GJIC_871_MONOMER, MetaCyc_GJIC_872_MONOMER, BSUIS_A0176, BSUIS_A0914, BSUIS_B1221, MetaCyc_GJIC_3225_MONOMER, BSUIS_B1220, MetaCyc_GJIC_3224_MONOMER, MetaCyc_GJIC_300_MONOMER, MetaCyc_GJIC_301_MONOMER, MetaCyc_GJIC_3326_MONOMER